A KEGG organism pathway
Organism: Candida tropicalis (Eukaryotes > Fungi > Ascomycetes > Pichiomycetes)
The steps and any description are KEGG's general ones. This genome's genes are matched to them by orthology.

[Reaction sequence 1]
1) Pyruvate => (S)-2-Acetolactate. (S)-2-Acetolactate + CO2 <=> 2 Pyruvate (R00226, EC 2.2.1.6). Catalysed by acetolactate synthase I/II/III large subunit: CTRG_02411; acetolactate synthase I/III small subunit: CTRG_00181.
2) (S)-2-Acetolactate <=> 3-Hydroxy-3-methyl-2-oxobutanoic acid (R05071, EC 1.1.1.86). Catalysed by ketol-acid reductoisomerase: CTRG_02949.
3) 3-Hydroxy-3-methyl-2-oxobutanoic acid => (R)-2,3-Dihydroxy-3-methylbutanoate. (R)-2,3-Dihydroxy-3-methylbutanoate + NADP+ <=> 3-Hydroxy-3-methyl-2-oxobutanoic acid + NADPH + H+ (R04440, EC 1.1.1.86). Catalysed by ketol-acid reductoisomerase: CTRG_02949.
  Alternative to steps 2-3: (S)-2-Acetolactate => (R)-2,3-Dihydroxy-3-methylbutanoate. (R)-2,3-Dihydroxy-3-methylbutanoate + NADP+ <=> (S)-2-Acetolactate + NADPH + H+ (R04439, EC 1.1.1.86). Catalysed by ketol-acid reductoisomerase: CTRG_02949.
4) (R)-2,3-Dihydroxy-3-methylbutanoate => 3-Methyl-2-oxobutanoic acid. (R)-2,3-Dihydroxy-3-methylbutanoate <=> 3-Methyl-2-oxobutanoic acid + H2O (R04441, EC 4.2.1.9). Catalysed by dihydroxy-acid dehydratase: CTRG_06147.
5) 3-Methyl-2-oxobutanoic acid <=> L-Valine. L-Valine + 2-Oxoglutarate <=> 3-Methyl-2-oxobutanoic acid + L-Glutamate (R01214, EC 2.6.1.42). Catalysed by branched-chain amino acid aminotransferase: CTRG_01575, CTRG_06204.
6) New starting compound: 2-Oxobutanoate => (S)-2-Aceto-2-hydroxybutanoate. Pyruvate + 2-Oxobutanoate <=> (S)-2-Aceto-2-hydroxybutanoate + CO2 (R08648, EC 2.2.1.6). Catalysed by acetolactate synthase I/II/III large subunit: CTRG_02411; acetolactate synthase I/III small subunit: CTRG_00181.
7) (S)-2-Aceto-2-hydroxybutanoate <=> (R)-3-Hydroxy-3-methyl-2-oxopentanoate (R05069, EC 1.1.1.86). Catalysed by ketol-acid reductoisomerase: CTRG_02949.
8) (R)-3-Hydroxy-3-methyl-2-oxopentanoate => (R)-2,3-Dihydroxy-3-methylpentanoate. (R)-2,3-Dihydroxy-3-methylpentanoate + NADP+ <=> (R)-3-Hydroxy-3-methyl-2-oxopentanoate + NADPH + H+ (R05068, EC 1.1.1.86). Catalysed by ketol-acid reductoisomerase: CTRG_02949.
9) (R)-2,3-Dihydroxy-3-methylpentanoate => (S)-3-Methyl-2-oxopentanoic acid. (R)-2,3-Dihydroxy-3-methylpentanoate <=> (S)-3-Methyl-2-oxopentanoic acid + H2O (R05070, EC 4.2.1.9). Catalysed by dihydroxy-acid dehydratase: CTRG_06147.
10) (S)-3-Methyl-2-oxopentanoic acid <=> L-Isoleucine. L-Isoleucine + 2-Oxoglutarate <=> (S)-3-Methyl-2-oxopentanoic acid + L-Glutamate (R02199, EC 2.6.1.42). Catalysed by branched-chain amino acid aminotransferase: CTRG_01575, CTRG_06204.

[Reaction sequence 2 (genes listed for only part of it)]
1) L-Aspartate => 4-Phospho-L-aspartate. ATP + L-Aspartate <=> ADP + 4-Phospho-L-aspartate (R00480, EC 2.7.2.4). Catalysed by aspartate kinase: CTRG_03863.
2) 4-Phospho-L-aspartate => L-Aspartate 4-semialdehyde. L-Aspartate 4-semialdehyde + Orthophosphate + NADP+ <=> 4-Phospho-L-aspartate + NADPH + H+ (R02291, EC 1.2.1.11). Catalysed by aspartate-semialdehyde dehydrogenase: CTRG_01385.
3) L-Aspartate 4-semialdehyde => L-Homoserine. L-Homoserine + NAD+ <=> L-Aspartate 4-semialdehyde + NADH + H+ (R01773, EC 1.1.1.3). Catalysed by homoserine dehydrogenase: CTRG_04629. Alternatively: L-Homoserine + NADP+ <=> L-Aspartate 4-semialdehyde + NADPH + H+ (R01775, EC 1.1.1.3). Catalysed by homoserine dehydrogenase: CTRG_04629.
4) L-Homoserine => O-Succinyl-L-homoserine. Succinyl-CoA + L-Homoserine <=> CoA + O-Succinyl-L-homoserine (R01777, EC 2.3.1.46). Catalysed by homoserine O-acetyltransferase/O-succinyltransferase: CTRG_00901.
5) O-Succinyl-L-homoserine => L-Cystathionine. O-Succinyl-L-homoserine + L-Cysteine <=> L-Cystathionine + Succinate (R03260, EC 2.5.1.48). Catalysed by cystathionine gamma-synthase: CTRG_04348.
6) From the product of step 3: L-Homoserine => O-Phospho-L-homoserine. ATP + L-Homoserine <=> ADP + O-Phospho-L-homoserine (R01771, EC 2.7.1.39). Catalysed by homoserine kinase: CTRG_05282.
7) O-Phospho-L-homoserine => L-Cystathionine. Reaction R13363. No gene is listed for this step.
8) L-Cystathionine => L-Homocysteine. L-Cystathionine + H2O <=> L-Homocysteine + Ammonia + Pyruvate (R01286, EC 4.4.1.13). Catalysed by cysteine-S-conjugate beta-lyase: CTRG_01109.
9) L-Homocysteine => L-Methionine. 5-Methyltetrahydropteroyltri-L-glutamate + L-Homocysteine <=> Tetrahydropteroyltri-L-glutamate + L-Methionine (R04405, EC 2.1.1.14). Catalysed by 5-methyltetrahydropteroyltriglutamate--homocysteine methyltransferase: CTRG_00928.

[Reaction sequence 3]
1) 5-Phospho-alpha-D-ribose 1-diphosphate => 1-(5-Phospho-D-ribosyl)-ATP. 1-(5-Phospho-D-ribosyl)-ATP + Diphosphate <=> ATP + 5-Phospho-alpha-D-ribose 1-diphosphate (R01071, EC 2.4.2.17). Catalysed by ATP phosphoribosyltransferase: CTRG_06138.
2) 1-(5-Phospho-D-ribosyl)-ATP => Phosphoribosyl-AMP. 1-(5-Phospho-D-ribosyl)-ATP + H2O <=> Phosphoribosyl-AMP + Diphosphate (R04035, EC 3.6.1.31). Catalysed by phosphoribosyl-ATP pyrophosphohydrolase / phosphoribosyl-AMP cyclohydrolase / histidinol dehydrogenase: CTRG_00122.
3) Phosphoribosyl-AMP => 5-(5-Phospho-D-ribosylaminoformimino)-1-(5-phosphoribosyl)-imidazole-4-carboxamide. Phosphoribosyl-AMP + H2O <=> 5-(5-Phospho-D-ribosylaminoformimino)-1-(5-phosphoribosyl)-imidazole-4-carboxamide (R04037, EC 3.5.4.19). Catalysed by phosphoribosyl-ATP pyrophosphohydrolase / phosphoribosyl-AMP cyclohydrolase / histidinol dehydrogenase: CTRG_00122.
4) 5-(5-Phospho-D-ribosylaminoformimino)-1-(5-phosphoribosyl)-imidazole-4-carboxamide <=> N-(5'-Phospho-D-1'-ribulosylformimino)-5-amino-1-(5''-phospho-D-ribosyl)-4-imidazolecarboxamide (R04640, EC 5.3.1.16). Catalysed by phosphoribosylformimino-5-aminoimidazole carboxamide ribotide isomerase: CTRG_03852.
5) N-(5'-Phospho-D-1'-ribulosylformimino)-5-amino-1-(5''-phospho-D-ribosyl)-4-imidazolecarboxamide => D-erythro-1-(Imidazol-4-yl)glycerol 3-phosphate. N-(5'-Phospho-D-1'-ribulosylformimino)-5-amino-1-(5''-phospho-D-ribosyl)-4-imidazolecarboxamide + L-Glutamine <=> D-erythro-1-(Imidazol-4-yl)glycerol 3-phosphate + 1-(5'-Phosphoribosyl)-5-amino-4-imidazolecarboxamide + L-Glutamate (R04558, EC 4.3.2.10). Catalysed by imidazole glycerol-phosphate synthase: CTRG_06234.
6) D-erythro-1-(Imidazol-4-yl)glycerol 3-phosphate => 3-(Imidazol-4-yl)-2-oxopropyl phosphate. D-erythro-1-(Imidazol-4-yl)glycerol 3-phosphate <=> 3-(Imidazol-4-yl)-2-oxopropyl phosphate + H2O (R03457, EC 4.2.1.19). Catalysed by imidazoleglycerol-phosphate dehydratase: CTRG_01626.
7) 3-(Imidazol-4-yl)-2-oxopropyl phosphate => L-Histidinol phosphate. L-Histidinol phosphate + 2-Oxoglutarate <=> 3-(Imidazol-4-yl)-2-oxopropyl phosphate + L-Glutamate (R03243, EC 2.6.1.9). Catalysed by histidinol-phosphate aminotransferase: CTRG_00103.
8) L-Histidinol phosphate => L-Histidinol. L-Histidinol phosphate + H2O <=> L-Histidinol + Orthophosphate (R03013, EC 3.1.3.15). Catalysed by histidinol-phosphatase (PHP family): CTRG_05126.
9) L-Histidinol => L-Histidinal. L-Histidinol + NAD+ <=> L-Histidinal + NADH + H+ (R03012, EC 1.1.1.23). Catalysed by phosphoribosyl-ATP pyrophosphohydrolase / phosphoribosyl-AMP cyclohydrolase / histidinol dehydrogenase: CTRG_00122.
10) L-Histidinal => L-Histidine. L-Histidinal + H2O + NAD+ <=> L-Histidine + NADH + H+ (R01163, EC 1.1.1.23). Catalysed by phosphoribosyl-ATP pyrophosphohydrolase / phosphoribosyl-AMP cyclohydrolase / histidinol dehydrogenase: CTRG_00122.

[Reaction sequence 4]
1) Phosphoenolpyruvate + D-Erythrose 4-phosphate => 2-Dehydro-3-deoxy-D-arabino-heptonate 7-phosphate. Phosphoenolpyruvate + D-Erythrose 4-phosphate + H2O <=> 2-Dehydro-3-deoxy-D-arabino-heptonate 7-phosphate + Orthophosphate (R01826, EC 2.5.1.54). Catalysed by 3-deoxy-7-phosphoheptulonate synthase: CTRG_01425, CTRG_04527.
2) 2-Dehydro-3-deoxy-D-arabino-heptonate 7-phosphate => 3-Dehydroquinate. 2-Dehydro-3-deoxy-D-arabino-heptonate 7-phosphate <=> 3-Dehydroquinate + Orthophosphate (R03083, EC 4.2.3.4). Catalysed by pentafunctional AROM polypeptide: CTRG_00061.
3) 3-Dehydroquinate => 3-Dehydroshikimate. 3-Dehydroquinate <=> 3-Dehydroshikimate + H2O (R03084, EC 4.2.1.10). Catalysed by 3-dehydroquinate dehydratase II: CTRG_01731; pentafunctional AROM polypeptide: CTRG_00061.
4) 3-Dehydroshikimate => Shikimate. Shikimate + NADP+ <=> 3-Dehydroshikimate + NADPH + H+ (R02413, EC 1.1.1.25). Catalysed by pentafunctional AROM polypeptide: CTRG_00061.
5) Shikimate => Shikimate 3-phosphate. ATP + Shikimate <=> ADP + Shikimate 3-phosphate (R02412, EC 2.7.1.71). Catalysed by pentafunctional AROM polypeptide: CTRG_00061.
6) Shikimate 3-phosphate => 5-O-(1-Carboxyvinyl)-3-phosphoshikimate. Phosphoenolpyruvate + Shikimate 3-phosphate <=> Orthophosphate + 5-O-(1-Carboxyvinyl)-3-phosphoshikimate (R03460, EC 2.5.1.19). Catalysed by pentafunctional AROM polypeptide: CTRG_00061.
7) 5-O-(1-Carboxyvinyl)-3-phosphoshikimate => Chorismate. 5-O-(1-Carboxyvinyl)-3-phosphoshikimate <=> Chorismate + Orthophosphate (R01714, EC 4.2.3.5). Catalysed by chorismate synthase: CTRG_02650.

[Reaction sequence 5]
1) 2-Oxoglutarate + Acetyl-CoA => (R)-2-Hydroxybutane-1,2,4-tricarboxylate. Acetyl-CoA + H2O + 2-Oxoglutarate <=> (R)-2-Hydroxybutane-1,2,4-tricarboxylate + CoA (R00271, EC 2.3.3.14). Catalysed by homocitrate synthase: CTRG_01594, CTRG_04686.
2) (R)-2-Hydroxybutane-1,2,4-tricarboxylate => (Z)-But-1-ene-1,2,4-tricarboxylate. (R)-2-Hydroxybutane-1,2,4-tricarboxylate <=> (Z)-But-1-ene-1,2,4-tricarboxylate + H2O (R03444, EC 4.2.1.-). Catalysed by homoaconitase: CTRG_00642.
3) (Z)-But-1-ene-1,2,4-tricarboxylate => Homoisocitrate. Homoisocitrate <=> (Z)-But-1-ene-1,2,4-tricarboxylate + H2O (R04371, EC 4.2.1.36). Catalysed by homoaconitate hydratase: CTRG_03911.
4) Homoisocitrate => 2-Oxoadipate. Homoisocitrate + NAD+ <=> 2-Oxoadipate + CO2 + NADH + H+ (R01934, EC 1.1.1.87). Catalysed by homoisocitrate dehydrogenase: CTRG_00945.
5) 2-Oxoadipate <=> L-2-Aminoadipate. L-2-Aminoadipate + 2-Oxoglutarate <=> 2-Oxoadipate + L-Glutamate (R01939, EC 2.6.1.39). Catalysed by aromatic amino acid aminotransferase I / 2-aminoadipate transaminase: CTRG_01079.
6) L-2-Aminoadipate => L-2-Aminoadipate adenylate. L-2-Aminoadipate + ATP <=> L-2-Aminoadipate adenylate + Diphosphate (R03098, EC 1.2.1.95). Catalysed by L-2-aminoadipate reductase: CTRG_04682.
7) L-2-Aminoadipate adenylate => alpha-Aminoadipoyl-S-acyl enzyme. L-2-Aminoadipate adenylate + Holo-Lys2 <=> alpha-Aminoadipoyl-S-acyl enzyme + AMP (R04863, EC 1.2.1.95). Catalysed by L-2-aminoadipate reductase: CTRG_04682.
8) alpha-Aminoadipoyl-S-acyl enzyme => L-2-Aminoadipate 6-semialdehyde. alpha-Aminoadipoyl-S-acyl enzyme + NADPH + H+ <=> L-2-Aminoadipate 6-semialdehyde + Holo-Lys2 + NADP+ (R04390, EC 1.2.1.95). Catalysed by L-2-aminoadipate reductase: CTRG_04682.
9) L-2-Aminoadipate 6-semialdehyde => N6-(L-1,3-Dicarboxypropyl)-L-lysine. N6-(L-1,3-Dicarboxypropyl)-L-lysine + NADP+ + H2O <=> L-Glutamate + L-2-Aminoadipate 6-semialdehyde + NADPH + H+ (R02315, EC 1.5.1.10). Catalysed by saccharopine dehydrogenase (NADP+, L-glutamate forming): CTRG_05710.
10) N6-(L-1,3-Dicarboxypropyl)-L-lysine => L-Lysine. N6-(L-1,3-Dicarboxypropyl)-L-lysine + NAD+ + H2O <=> L-Lysine + 2-Oxoglutarate + NADH + H+ (R00715, EC 1.5.1.7). Catalysed by saccharopine dehydrogenase (NAD+, L-lysine forming): CTRG_03875.

[Reaction sequence 6]
1) Glycerone phosphate <=> D-Glyceraldehyde 3-phosphate. D-Glyceraldehyde 3-phosphate <=> Glycerone phosphate (R01015, EC 5.3.1.1). Catalysed by triosephosphate isomerase (TIM): CTRG_05608.
2) D-Glyceraldehyde 3-phosphate <=> 3-Phospho-D-glyceroyl phosphate. D-Glyceraldehyde 3-phosphate + Orthophosphate + NAD+ <=> 3-Phospho-D-glyceroyl phosphate + NADH + H+ (R01061, EC 1.2.1.12). Catalysed by glyceraldehyde 3-phosphate dehydrogenase (phosphorylating): CTRG_05666.
3) 3-Phospho-D-glyceroyl phosphate <=> 3-Phospho-D-glycerate. ATP + 3-Phospho-D-glycerate <=> ADP + 3-Phospho-D-glyceroyl phosphate (R01512, EC 2.7.2.3). Catalysed by phosphoglycerate kinase: CTRG_02937.
4) 3-Phospho-D-glycerate <=> 2-Phospho-D-glycerate. 2-Phospho-D-glycerate <=> 3-Phospho-D-glycerate (R01518, EC 5.4.2.11). Catalysed by 2,3-bisphosphoglycerate-dependent phosphoglycerate mutase: CTRG_01175, CTRG_04725.
5) 2-Phospho-D-glycerate <=> Phosphoenolpyruvate. 2-Phospho-D-glycerate <=> Phosphoenolpyruvate + H2O (R00658, EC 4.2.1.11). Catalysed by enolase 1/2/3: CTRG_03163, CTRG_04184.
6) Phosphoenolpyruvate => Pyruvate. ATP + Pyruvate <=> ADP + Phosphoenolpyruvate (R00200, EC 2.7.1.40). Catalysed by pyruvate kinase: CTRG_01460.

[Reaction sequence 7]
1) L-Glutamate => N-Acetyl-L-glutamate. Acetyl-CoA + L-Glutamate <=> CoA + N-Acetyl-L-glutamate (R00259, EC 2.3.1.1). Catalysed by amino-acid N-acetyltransferase: CTRG_04530; glutamate N-acetyltransferase / amino-acid N-acetyltransferase: CTRG_05048.
2) N-Acetyl-L-glutamate => N-Acetyl-L-glutamate 5-phosphate. ATP + N-Acetyl-L-glutamate <=> ADP + N-Acetyl-L-glutamate 5-phosphate (R02649, EC 2.7.2.8). Catalysed by N-acetyl-gamma-glutamyl-phosphate reductase / acetylglutamate kinase: CTRG_03432.
3) N-Acetyl-L-glutamate 5-phosphate => N-Acetyl-L-glutamate 5-semialdehyde. N-Acetyl-L-glutamate 5-semialdehyde + Orthophosphate + NADP+ <=> N-Acetyl-L-glutamate 5-phosphate + NADPH + H+ (R03443, EC 1.2.1.38). Catalysed by N-acetyl-gamma-glutamyl-phosphate reductase / acetylglutamate kinase: CTRG_03432.
4) N-Acetyl-L-glutamate 5-semialdehyde => N-Acetylornithine. N-Acetylornithine + 2-Oxoglutarate <=> N-Acetyl-L-glutamate 5-semialdehyde + L-Glutamate (R02283, EC 2.6.1.11). Catalysed by acetylornithine aminotransferase: CTRG_02210.
5) N-Acetylornithine => L-Ornithine. N-Acetylornithine + L-Glutamate <=> L-Ornithine + N-Acetyl-L-glutamate (R02282, EC 2.3.1.35). Catalysed by glutamate N-acetyltransferase / amino-acid N-acetyltransferase: CTRG_05048.

[Reaction sequence 8]
1) D-Fructose 6-phosphate + D-Glyceraldehyde 3-phosphate <=> D-Erythrose 4-phosphate + D-Xylulose 5-phosphate (R01067, EC 2.2.1.1). Catalysed by transketolase: CTRG_03172.
2) D-Erythrose 4-phosphate + D-Fructose 6-phosphate <=> Sedoheptulose 7-phosphate + D-Glyceraldehyde 3-phosphate. Sedoheptulose 7-phosphate + D-Glyceraldehyde 3-phosphate <=> D-Erythrose 4-phosphate + D-Fructose 6-phosphate (R08575, EC 2.2.1.2). Catalysed by transaldolase: CTRG_00726.
3) Sedoheptulose 7-phosphate + D-Glyceraldehyde 3-phosphate <=> D-Ribose 5-phosphate + D-Xylulose 5-phosphate (R01641, EC 2.2.1.1). Catalysed by transketolase: CTRG_03172.
4) D-Xylulose 5-phosphate <=> D-Ribulose 5-phosphate. D-Ribulose 5-phosphate <=> D-Xylulose 5-phosphate (R01529, EC 5.1.3.1). Catalysed by ribulose-phosphate 3-epimerase: CTRG_04945.
5) D-Ribulose 5-phosphate <=> D-Ribose 5-phosphate. D-Ribose 5-phosphate <=> D-Ribulose 5-phosphate (R01056, EC 5.3.1.6). Catalysed by ribose 5-phosphate isomerase A: CTRG_02166.

[Reaction sequence 9]
1) Oxaloacetate + Acetyl-CoA => Citrate. Citrate + CoA <=> Acetyl-CoA + H2O + Oxaloacetate (R00351, EC 2.3.3.1). Catalysed by citrate synthase: CTRG_00747.
2) Citrate => Isocitrate. Citrate <=> cis-Aconitate + H2O (R01325, EC 4.2.1.3). Catalysed by aconitate hydratase: CTRG_03051. Then: Isocitrate <=> cis-Aconitate + H2O (R01900, EC 4.2.1.3). Catalysed by aconitate hydratase: CTRG_03051. Alternatively: Citrate <=> Isocitrate (R01324, EC 4.2.1.3). Catalysed by aconitate hydratase: CTRG_03051.
3) Isocitrate => 2-Oxoglutarate. Isocitrate + NADP+ <=> Oxalosuccinate + NADPH + H+ (R01899, EC 1.1.1.42). Catalysed by isocitrate dehydrogenase: CTRG_00909, CTRG_01521. Then: Oxalosuccinate <=> 2-Oxoglutarate + CO2 (R00268, EC 1.1.1.42). Catalysed by isocitrate dehydrogenase: CTRG_00909, CTRG_01521. Alternatively: Isocitrate + NADP+ <=> 2-Oxoglutarate + CO2 + NADPH + H+ (R00267, EC 1.1.1.42). Catalysed by isocitrate dehydrogenase: CTRG_00909, CTRG_01521. Alternatively: Isocitrate + NAD+ <=> 2-Oxoglutarate + CO2 + NADH + H+ (R00709, EC 1.1.1.41). Catalysed by isocitrate dehydrogenase (NAD+): CTRG_01317, CTRG_03395.

[Reaction sequence 10]
1) Chorismate <=> Prephenate (R01715, EC 5.4.99.5). Catalysed by chorismate mutase: CTRG_03957.
2) Prephenate => 3-(4-Hydroxyphenyl)pyruvate. Prephenate + NADP+ <=> 3-(4-Hydroxyphenyl)pyruvate + CO2 + NADPH + H+ (R01730, EC 1.3.1.13). Catalysed by prephenate dehydrogenase (NADP+): CTRG_00228.
3) 3-(4-Hydroxyphenyl)pyruvate => L-Tyrosine. L-Tyrosine + 2-Oxoglutarate <=> 3-(4-Hydroxyphenyl)pyruvate + L-Glutamate (R00734, EC 2.6.1.1, 2.6.1.5, 2.6.1.57, 2.6.1.9). Catalysed by histidinol-phosphate aminotransferase: CTRG_00103; aromatic amino acid aminotransferase I / 2-aminoadipate transaminase: CTRG_01079; aspartate aminotransferase, cytoplasmic: CTRG_00179, CTRG_02668; aspartate aminotransferase, mitochondrial: CTRG_01484.

[Reaction sequence 11]
1) L-Glutamate => L-Glutamyl 5-phosphate. ATP + L-Glutamate <=> ADP + L-Glutamyl 5-phosphate (R00239, EC 2.7.2.11). Catalysed by glutamate 5-kinase: CTRG_05787.
2) L-Glutamyl 5-phosphate => L-Glutamate 5-semialdehyde. L-Glutamate 5-semialdehyde + Orthophosphate + NADP+ <=> L-Glutamyl 5-phosphate + NADPH + H+ (R03313, EC 1.2.1.41). Catalysed by glutamate-5-semialdehyde dehydrogenase: CTRG_05627.
3) L-Glutamate 5-semialdehyde => (S)-1-Pyrroline-5-carboxylate. L-Glutamate 5-semialdehyde <=> (S)-1-Pyrroline-5-carboxylate + H2O (R03314). Non-enzymatic.
4) (S)-1-Pyrroline-5-carboxylate => L-Proline. L-Proline + NADP+ <=> (S)-1-Pyrroline-5-carboxylate + NADPH + H+ (R01251, EC 1.5.1.2). Catalysed by pyrroline-5-carboxylate reductase: CTRG_00127.

[Reaction sequence 12]
1) Carbamoyl phosphate + L-Ornithine => L-Citrulline. Carbamoyl phosphate + L-Ornithine <=> Orthophosphate + L-Citrulline (R01398, EC 2.1.3.3). Catalysed by ornithine carbamoyltransferase: CTRG_05401.
2) L-Citrulline + L-Aspartate => N-(L-Arginino)succinate. ATP + L-Citrulline + L-Aspartate <=> AMP + Diphosphate + N-(L-Arginino)succinate (R01954, EC 6.3.4.5). Catalysed by argininosuccinate synthase: CTRG_01005.
3) N-(L-Arginino)succinate => L-Arginine + Fumarate. N-(L-Arginino)succinate <=> Fumarate + L-Arginine (R01086, EC 4.3.2.1). Catalysed by argininosuccinate lyase: CTRG_05176.

[Reaction sequence 13]
1) L-Serine + L-Homocysteine => L-Cystathionine. L-Serine + L-Homocysteine <=> L-Cystathionine + H2O (R01290, EC 4.2.1.22). Catalysed by cystathionine beta-synthase: CTRG_04593.
2) L-Cystathionine => L-Cysteine. L-Cystathionine + H2O <=> L-Cysteine + Ammonia + 2-Oxobutanoate (R01001, EC 4.4.1.1). Catalysed by cystathionine gamma-lyase: CTRG_03091.

[Reaction sequence 14 (genes listed for only part of it)]
1) Chorismate => Anthranilate. Chorismate + Ammonia <=> Anthranilate + Pyruvate + H2O (R00985, EC 4.1.3.27). Catalysed by anthranilate synthase / indole-3-glycerol phosphate synthase: CTRG_03500; anthranilate synthase component I: CTRG_00931. Alternatively: Chorismate + L-Glutamine <=> Anthranilate + Pyruvate + L-Glutamate (R00986, EC 4.1.3.27). Catalysed by anthranilate synthase / indole-3-glycerol phosphate synthase: CTRG_03500; anthranilate synthase component I: CTRG_00931.
2) Anthranilate => N-(5-Phospho-D-ribosyl)anthranilate. Reaction R01073. No gene is listed for this step.
3) N-(5-Phospho-D-ribosyl)anthranilate <=> 1-(2-Carboxyphenylamino)-1-deoxy-D-ribulose 5-phosphate (R03509, EC 5.3.1.24). Catalysed by phosphoribosylanthranilate isomerase: CTRG_04286.
4) 1-(2-Carboxyphenylamino)-1-deoxy-D-ribulose 5-phosphate => Indoleglycerol phosphate. 1-(2-Carboxyphenylamino)-1-deoxy-D-ribulose 5-phosphate <=> Indoleglycerol phosphate + CO2 + H2O (R03508, EC 4.1.1.48). Catalysed by anthranilate synthase / indole-3-glycerol phosphate synthase: CTRG_03500.
5) Indoleglycerol phosphate => L-Tryptophan. L-Serine + Indoleglycerol phosphate <=> L-Tryptophan + D-Glyceraldehyde 3-phosphate + H2O (R02722, EC 4.2.1.20). Catalysed by tryptophan synthase: CTRG_04034.

[Reaction sequence 15 (genes listed for only part of it)]
1) 3-Phospho-D-glycerate <=> 3-Phosphonooxypyruvate. 3-Phospho-D-glycerate + NAD+ <=> 3-Phosphonooxypyruvate + NADH + H+ (R01513, EC 1.1.1.95). Catalysed by D-3-phosphoglycerate dehydrogenase / 2-oxoglutarate reductase: CTRG_03447.
2) 3-Phosphonooxypyruvate <=> O-Phospho-L-serine. Reaction R04173. No gene is listed for this step.
3) O-Phospho-L-serine => L-Serine. O-Phospho-L-serine + H2O <=> L-Serine + Orthophosphate (R00582, EC 3.1.3.3). Catalysed by phosphoserine phosphatase: CTRG_01337.

[Reaction sequence 16 (genes listed for only part of it)]
1) D-Ribulose 5-phosphate + Formaldehyde <=> D-arabino-Hex-3-ulose 6-phosphate. Reaction R05338. No gene is listed for this step.
2) D-arabino-Hex-3-ulose 6-phosphate <=> D-Fructose 6-phosphate. Reaction R05339. No gene is listed for this step.
3) D-Fructose 6-phosphate <=> D-Fructose 1,6-bisphosphate. ATP + D-Fructose 6-phosphate <=> ADP + D-Fructose 1,6-bisphosphate (R00756, EC 2.7.1.11). Catalysed by 6-phosphofructokinase 1: CTRG_05115, CTRG_06094.
4) D-Fructose 1,6-bisphosphate <=> D-Glyceraldehyde 3-phosphate. D-Fructose 1,6-bisphosphate <=> Glycerone phosphate + D-Glyceraldehyde 3-phosphate (R01068, EC 4.1.2.13). Catalysed by fructose-bisphosphate aldolase, class II: CTRG_00211.

[Further reactions]
  L-Threonine => 2-Oxobutanoate. L-Threonine <=> 2-Oxobutanoate + Ammonia (R00996, EC 4.3.1.19). Catalysed by threonine dehydratase: CTRG_01490; L-serine/L-threonine ammonia-lyase: CTRG_01216, CTRG_02233.
  L-Methionine => S-Adenosyl-L-methionine. Orthophosphate + Diphosphate + S-Adenosyl-L-methionine <=> ATP + L-Methionine + H2O (R00177, EC 2.5.1.6). Catalysed by S-adenosylmethionine synthetase: CTRG_04100.
  L-Arginine => L-Ornithine + Urea. L-Arginine + H2O <=> L-Ornithine + Urea (R00551, EC 3.5.3.1). Catalysed by arginase: CTRG_06030.
  O-Phospho-L-homoserine => L-Threonine. O-Phospho-L-homoserine + H2O <=> L-Threonine + Orthophosphate (R01466, EC 4.2.3.1). Catalysed by threonine synthase: CTRG_05518.
  D-erythro-3-Methylmalate => 2-Oxobutanoate. 2-Oxobutanoate + CO2 + NADH + H+ <=> D-erythro-3-Methylmalate + NAD+ (R00994, EC 1.1.1.85). Catalysed by 3-isopropylmalate dehydrogenase: CTRG_04924.
  Phenylpyruvate => L-Phenylalanine. L-Phenylalanine + 2-Oxoglutarate <=> Phenylpyruvate + L-Glutamate (R00694, EC 2.6.1.1, 2.6.1.5, 2.6.1.57, 2.6.1.9). Catalysed by histidinol-phosphate aminotransferase: CTRG_00103; aromatic amino acid aminotransferase I / 2-aminoadipate transaminase: CTRG_01079; aspartate aminotransferase, cytoplasmic: CTRG_00179, CTRG_02668; aspartate aminotransferase, mitochondrial: CTRG_01484.
  O-Acetyl-L-serine + Hydrogen sulfide => L-Cysteine. O-Acetyl-L-serine + Hydrogen sulfide <=> L-Cysteine + Acetate (R00897, EC 2.5.1.47). Catalysed by cysteine synthase: CTRG_02772, CTRG_04980; O-acetylhomoserine/O-acetylserine sulfhydrylase: CTRG_00016.
  D-Ribose 5-phosphate => 5-Phospho-alpha-D-ribose 1-diphosphate. ATP + D-Ribose 5-phosphate <=> AMP + 5-Phospho-alpha-D-ribose 1-diphosphate (R01049, EC 2.7.6.1). Catalysed by ribose-phosphate pyrophosphokinase: CTRG_00218, CTRG_01399, CTRG_01674, CTRG_05248.
  Pyruvate => Oxaloacetate. ATP + Pyruvate + HCO3- <=> ADP + Orthophosphate + Oxaloacetate (R00344, EC 6.4.1.1). Catalysed by pyruvate carboxylase: CTRG_00259.
  3-Methyl-2-oxobutanoic acid => alpha-Isopropylmalate. alpha-Isopropylmalate + CoA <=> Acetyl-CoA + 3-Methyl-2-oxobutanoic acid + H2O (R01213, EC 2.3.3.13). Catalysed by 2-isopropylmalate synthase: CTRG_02008, CTRG_04291.
  alpha-Isopropylmalate => (2R,3S)-3-Isopropylmalate. (2R,3S)-3-Isopropylmalate <=> alpha-Isopropylmalate (R10170, EC 4.2.1.33). Catalysed by 3-isopropylmalate dehydratase: CTRG_01045.
  (2R,3S)-3-Isopropylmalate => 4-Methyl-2-oxopentanoate. (2R,3S)-3-Isopropylmalate + NAD+ <=> 4-Methyl-2-oxopentanoate + CO2 + NADH + H+ (R10052, EC 1.1.1.85). Catalysed by 3-isopropylmalate dehydrogenase: CTRG_04924.
  L-Aspartate <=> Oxaloacetate. L-Aspartate + 2-Oxoglutarate <=> Oxaloacetate + L-Glutamate (R00355, EC 2.6.1.1). Catalysed by aspartate aminotransferase, cytoplasmic: CTRG_00179, CTRG_02668; aspartate aminotransferase, mitochondrial: CTRG_01484.
  L-Aspartate => L-Asparagine. ATP + L-Aspartate + L-Glutamine + H2O <=> AMP + Diphosphate + L-Asparagine + L-Glutamate (R00578, EC 6.3.5.4). Catalysed by asparagine synthase (glutamine-hydrolysing): CTRG_01919.
  L-Glutamate => L-Glutamine. ATP + L-Glutamate + Ammonia <=> ADP + Orthophosphate + L-Glutamine (R00253, EC 6.3.1.2). Catalysed by glutamine synthetase: CTRG_00556.
  L-Threonine <=> Glycine. L-Threonine <=> Glycine + Acetaldehyde (R00751, EC 4.1.2.48). Catalysed by threonine aldolase: CTRG_00533, CTRG_03299, CTRG_03338.
  Glycine <=> L-Serine. 5,10-Methylenetetrahydrofolate + Glycine + H2O <=> Tetrahydrofolate + L-Serine (R00945, EC 2.1.2.1). Catalysed by glycine hydroxymethyltransferase: CTRG_05141, CTRG_05419.
  L-Serine => Pyruvate. L-Serine <=> Pyruvate + Ammonia (R00220, EC 4.3.1.17, 4.3.1.19). Catalysed by threonine dehydratase: CTRG_01490; L-serine/L-threonine ammonia-lyase: CTRG_01216, CTRG_02233.
  L-2-Aminoadipate => L-2-Aminoadipate 6-semialdehyde. L-2-Aminoadipate 6-semialdehyde + NADP+ + AMP + Diphosphate <=> L-2-Aminoadipate + NADPH + H+ + ATP (R11679, EC 1.2.1.95). Catalysed by L-2-aminoadipate reductase: CTRG_04682.
  2-Oxoglutarate <=> L-Glutamate. L-Alanine + 2-Oxoglutarate <=> Pyruvate + L-Glutamate (R00258, EC 2.6.1.2). Catalysed by alanine transaminase: CTRG_02333.
  (S)-1-Pyrroline-5-carboxylate => L-Proline. L-Proline + NAD+ <=> (S)-1-Pyrroline-5-carboxylate + NADH + H+ (R01248, EC 1.5.1.2). Catalysed by pyrroline-5-carboxylate reductase: CTRG_00127.
  O-Phospho-L-serine => L-Cysteine. O-Phospho-L-serine + Hydrogen sulfide <=> L-Cysteine + Orthophosphate (R07274, EC 2.5.1.47). Catalysed by cysteine synthase: CTRG_02772, CTRG_04980.
  L-Histidinol => L-Histidine. L-Histidinol + 2 NAD+ + H2O <=> L-Histidine + 2 NADH + 2 H+ (R01158, EC 1.1.1.23). Catalysed by phosphoribosyl-ATP pyrophosphohydrolase / phosphoribosyl-AMP cyclohydrolase / histidinol dehydrogenase: CTRG_00122.
  L-Leucine <=> 4-Methyl-2-oxopentanoate. L-Leucine + 2-Oxoglutarate <=> 4-Methyl-2-oxopentanoate + L-Glutamate (R01090, EC 2.6.1.42). Catalysed by branched-chain amino acid aminotransferase: CTRG_01575, CTRG_06204.

[Other genes on the map]
  CTRG_04234: glutamate synthase precursor [K00264; EC 1.4.1.14]

This pathway is Biosynthesis of amino acids - Candida tropicalis.
KEGG pathway ctp01230
Class: Pathway map

[Modules complete in this genome]
  Valine/isoleucine biosynthesis, pyruvate => valine / 2-oxobutanoate => isoleucine (M00019)
  Shikimate pathway, phosphoenolpyruvate + erythrose-4P => chorismate (M00022)
  Tyrosine biosynthesis, chorismate => HPP => tyrosine (M00025)
  Histidine biosynthesis, PRPP => histidine (M00026)
  Ornithine biosynthesis, glutamate => ornithine (M00028)
  Lysine biosynthesis, AAA pathway, 2-oxoglutarate => 2-aminoadipate => lysine (M00030)
  Cysteine biosynthesis, homocysteine + serine => cysteine (M00338)
  Citrate cycle, first carbon oxidation, oxaloacetate => 2-oxoglutarate (M00010)
  Glycolysis, core module involving three-carbon compounds (M00002)
  PRPP biosynthesis, ribose-5P => PRPP (M00005)
  Lysine biosynthesis, 2-oxoglutarate => 2-oxoadipate (M00433)
  Pentose phosphate pathway, non-oxidative phase, fructose-6P => ribose-5P (M00007)
  Proline biosynthesis, glutamate => proline (M00015)
  Methionine biosynthesis, aspartate => homoserine => methionine (M00017)
  Threonine biosynthesis, aspartate => homoserine => threonine (M00018)
  Isoleucine biosynthesis, threonine => 2-oxobutanoate => isoleucine (M00570)
  Leucine biosynthesis, 2-oxoisovalerate => 2-oxoisocaproate (M00432)
  Arginine biosynthesis, ornithine => arginine (M00844)
